One subsystem of output_orthofinder_from_IAI1 (PaulineGHG/aucomana), a genome-scale metabolic model of an organism or community that the file does not name: 4 reactions and 7 genes.

- galactarate → 5-dehydro-4-deoxy-D-glucarate + H2O in the cytosol. (D)-galactarate dehydrogenase, encoded by CP000802_1_3318.
- 5-dehydro-4-deoxy-D-glucarate ⇌ pyruvate + tartronate semialdehyde in the cytosol. 2,4-dihydroxyhept-2-ene-1,7-dioic acid aldolase, encoded by (CP000802_1_4577) or (CP000802_1_3315).
- tartronate semialdehyde + NAD(P)H + H+ → D-glycerate + NAD(P)+ in the cytosol. tartronate semialdehyde reductase, encoded by (CP000802_1_0583) or (CP000802_1_3314).
- D-glycerate + ATP → H+ + 2-phospho-D-glycerate + ADP in the cytosol. glycerate kinase II, encoded by (CP000802_1_3313) or (CP000802_1_0587).

Genes: CP000802_1_3318, CP000802_1_3313, CP000802_1_0587, CP000802_1_4577, CP000802_1_3315, CP000802_1_0583, CP000802_1_3314

Subsystem: D-galactarate degradation I